A KEGG organism pathway
Organism: Bacteroides thetaiotaomicron 7330 (Prokaryotes > Bacteria > Bacteroidota > Bacteroides)
Genes are placed on KEGG's reference pathway by orthology. The organism may not use every step.

Reactions
L-Glutamate => L-Glutamyl 5-phosphate. ATP + L-Glutamate <=> ADP + L-Glutamyl 5-phosphate (R00239, EC 2.7.2.11). Catalysed by glutamate 5-kinase: proB (Btheta7330_04577).
L-Glutamyl 5-phosphate => L-Glutamate 5-semialdehyde. L-Glutamate 5-semialdehyde + Orthophosphate + NADP+ <=> L-Glutamyl 5-phosphate + NADPH + H+ (R03313, EC 1.2.1.41). Catalysed by glutamate-5-semialdehyde dehydrogenase: proA (Btheta7330_04578).

Name of this pathway: Carbapenem biosynthesis - Bacteroides thetaiotaomicron 7330
KEGG pathway btho00332
Class: Metabolism > Biosynthesis of other secondary metabolites

Carbapenems are broad-spectrum beta-lactam antibiotics, which are often considered as the antibiotics of last resort. A naturally occurring carbapenem, thienamycin, was first discovered in Streptomyces cattleya. This diagram shows how a simple carbapenem, carbapenem-3-carboxylate, is synthesized from malonyl-CoA and pyrroline-5-carboxylate. For structurally complex carbapenems, such as thienamycin, olivanic acid, epi-thienamycin and carbapenems of the OA-6129 group, uncertainty remains about the mechanism and timing for the inversion of the C-5 carbapenam bridgehead, the desaturation of the C-2/C-3 bond and the attachment of the C-2 and C-6 side chains.
